Path2Models BMID000000141895: Starch and sucrose metabolism
Organism: Acinetobacter baumannii (strain 1656-2)
6 reactions and 6 genes.
The model assigns no subsystems; reactions are grouped by the KEGG pathway of their KEGG reaction, so a group may be only a fragment of its pathway. Arrows are two-way because the pipeline did not curate directions.

1. alpha-D-Glucose 6-phosphate ketol-isomerase (MNXR35757_i), EC 5.3.1.9
   beta-D-fructofuranose 6-phosphate(2-) <=> alpha-D-glucose 6-phosphate(2-)  (intracellular)
   Genes: ABK1_0102

2. alpha-D-Glucose 1-phosphate 1,6-phosphomutase (MNXR34277_i), EC 5.4.2.10, 5.4.2.2, 5.4.2.5, 5.4.2.6, 5.4.2.8
   alpha-D-glucose 6-phosphate(2-) <=> alpha-D-glucose 1-phosphate(2-)  (intracellular)
   Genes: ABK1_0875

3. UTP:alpha-D-glucose-1-phosphate uridylyltransferase (MNXR37123_i), EC 2.7.7.9
   H(+) + diphosphate(3-) + UDP-D-glucose(2-) <=> H(+) + UTP (3-) + alpha-D-glucose 1-phosphate(2-)  (intracellular)
   Genes: ABK1_0100

4. UDPglucose:D-glucose-6-phosphate 1-alpha-D-glucosyltransferase (MNXR59394_i), EC 2.4.1.15
   H(+) + UDP + alpha,alpha-trehalose 6-phosphate(2-) <=> alpha-D-glucose 6-phosphate(2-) + UDP-D-glucose(2-)  (intracellular)
   Genes: ABK1_0800

5. UDP-glucose:NAD+ 6-oxidoreductase (MNXR24865_i), EC 1.1.1.22
   H2O + UDP-D-glucose(2-) + 2 NAD(+) <=> 3 H(+) + 2 NADH(2-) + UDP-alpha-D-glucuronate(3-)  (intracellular)
   Genes: ABK1_0101

6. Trehalose-6-phosphate phosphohydrolase (MNXR5121_i), EC 3.1.3.12
   H2O + alpha,alpha-trehalose 6-phosphate(2-) <=> alpha,alpha-trehalose + phosphate  (intracellular)
   Genes: ABK1_0801

Genes: ABK1_0102, ABK1_0875, ABK1_0100, ABK1_0101, ABK1_0800, ABK1_0801